Lactobacillus paracasei subsp. paracasei Lpp227 (Tjmoutinho/Lactobacillus): Galactose metabolism
Organism: Lacticaseibacillus paracasei subsp. paracasei Lpp227
14 reactions and 21 genes.
The model file names no subsystems; reactions are grouped by the subsystem or pathway that their identifiers have in BiGG, VMH, KEGG or MetaCyc, so a group may be only a fragment of its pathway.

1. UDPglucose 4-epimerase, EC 5.1.3.2
   UDP-glucose <=> UDP-galactose  (cytosol)
   Genes: 1256214_._3_._peg_._1440 or 1256214_._3_._peg_._429

2. UTP:alpha-D-galactose-1-phosphate uridylyltransferase, EC 2.7.7.10
   UTP + D-Galactose 1-phosphate <=> PPi + UDP-galactose  (cytosol)
   Genes: 1256214_._3_._peg_._430 or 1256214_._3_._peg_._432

3. D-Galactose 6-phosphate ketol-isomerase, EC 5.3.1.26
   6-Phospho-D-galactose <=> D-Tagatose 6-phosphate  (cytosol)
   Genes: 1256214_._3_._peg_._1660 or 1256214_._3_._peg_._1661

4. UTP:D-Tagatose 6-phosphate 1-phosphotransferase, EC 2.7.1.11
   UTP + D-Tagatose 6-phosphate <=> UDP + H+ + D-Tagatose 1,6-biphosphate  (cytosol)
   Genes: 1256214_._3_._peg_._1845

5. CTP:D-Tagatose 6-phosphate 1-phosphotransferase, EC 2.7.1.11
   CTP + D-Tagatose 6-phosphate <=> H+ + CDP + D-Tagatose 1,6-biphosphate  (cytosol)
   Genes: 1256214_._3_._peg_._1845

6. ATP:D-tagatose-6-phosphate 1-phosphotransferase, EC 2.7.1.11, 2.7.1.144, 2.7.1.56
   ATP + D-Tagatose 6-phosphate <=> ADP + H+ + D-Tagatose 1,6-biphosphate  (cytosol)
   Genes: ((1256214_._3_._peg_._1663 or 1256214_._3_._peg_._192) and 1256214_._3_._peg_._2361) or 1256214_._3_._peg_._976 or 1256214_._3_._peg_._1845 or 1256214_._3_._peg_._428

7. ITP:D-Tagatose 6-phosphate 1-phosphotransferase, EC 2.7.1.11
   ITP + D-Tagatose 6-phosphate <=> H+ + IDP + D-Tagatose 1,6-biphosphate  (cytosol)
   Genes: 1256214_._3_._peg_._1845

8. D-tagatose 1,6-bisphosphate D-glyceraldehyde-3-phosphate-lyase (glycerone-phosphate-forming), EC 4.1.2.40
   D-Tagatose 1,6-biphosphate <=> Glycerone-phosphate + Glyceraldehyde3-phosphate  (cytosol)
   Genes: 1256214_._3_._peg_._1662 or 1256214_._3_._peg_._2337

9. a-galactosidase (stachyose), EC 3.2.1.22
   H2O + Stachyose => Galactose + Melitose  (cytosol)
   Genes: 1256214_._3_._peg_._793 or 1256214_._3_._peg_._794 or 1256214_._3_._peg_._961

10. melibiose galactohydrolase, EC 3.2.1.22
   H2O + Melibiose <=> D-Glucose + Galactose  (cytosol)
   Genes: 1256214_._3_._peg_._793 or 1256214_._3_._peg_._794 or 1256214_._3_._peg_._961

11. ATP:D-galactose 1-phosphotransferase, EC 2.7.1.6
   ATP + Galactose <=> ADP + H+ + D-Galactose 1-phosphate  (cytosol)
   Genes: 1256214_._3_._peg_._428

12. Raffinose galactohydrolase, EC 3.2.1.22
   H2O + Melitose => Sucrose + Galactose  (cytosol)
   Genes: 1256214_._3_._peg_._793 or 1256214_._3_._peg_._794 or 1256214_._3_._peg_._961

13. sucrose glucohydrolase, EC 3.2.1.10, 3.2.1.20, 3.2.1.48
   H2O + Sucrose => D-Glucose + D-Fructose  (cytosol)
   Genes: (1256214_._3_._peg_._1840 or 1256214_._3_._peg_._1841) or (1256214_._3_._peg_._1252 or 1256214_._3_._peg_._337)

14. rxn03838, EC 3.2.1.22
   H2O + Manninotriose => Galactose + Melibiose  (cytosol)
   Genes: 1256214_._3_._peg_._793 or 1256214_._3_._peg_._794 or 1256214_._3_._peg_._961

Genes: 1256214_._3_._peg_._1845, 1256214_._3_._peg_._1663, 1256214_._3_._peg_._192, 1256214_._3_._peg_._2361, 1256214_._3_._peg_._976, 1256214_._3_._peg_._428, 1256214_._3_._peg_._1440, 1256214_._3_._peg_._429, 1256214_._3_._peg_._1662, 1256214_._3_._peg_._2337, 1256214_._3_._peg_._1840, 1256214_._3_._peg_._1841, 1256214_._3_._peg_._1252, 1256214_._3_._peg_._337, 1256214_._3_._peg_._1660, 1256214_._3_._peg_._1661, 1256214_._3_._peg_._793, 1256214_._3_._peg_._794, 1256214_._3_._peg_._961, 1256214_._3_._peg_._430, 1256214_._3_._peg_._432